A KEGG organism pathway
Organism: Rhodococcus sp. P1Y (Prokaryotes > Bacteria > Actinomycetota > Rhodococcus)
Derived from the reference map by orthology, which does not show that the pathway is active here.

Reaction sequence 1 (genes listed for only part of it)
Step 1: L-Lysine => 5-Aminopentanamide. L-Lysine + Oxygen <=> 5-Aminopentanamide + CO2 + H2O (R00449, EC 1.13.12.2). Catalysed by lysine 2-monooxygenase: D8W71_12410.
Step 2: 5-Aminopentanamide => 5-Aminopentanoate. 5-Aminopentanamide + H2O <=> 5-Aminopentanoate + Ammonia (R02273, EC 3.5.1.30). Catalysed by 5-aminopentanamidase: D8W71_12405.
Step 3: 5-Aminopentanoate <=> 5-Oxopentanoate. 5-Aminopentanoate + 2-Oxoglutarate <=> 5-Oxopentanoate + L-Glutamate (R02274, EC 2.6.1.48). Catalysed by 4-aminobutyrate aminotransferase / (S)-3-amino-2-methylpropionate transaminase / 5-aminovalerate transaminase: gabT (D8W71_07875).
Step 4: 5-Oxopentanoate <=> Glutarate. 5-Oxopentanoate + NAD+ + H2O <=> Glutarate + NADH + H+ (R02401, EC 1.2.1.20). Catalysed by succinate-semialdehyde dehydrogenase / glutarate-semialdehyde dehydrogenase: D8W71_02875, D8W71_07870, D8W71_10470, D8W71_19870, D8W71_20750, D8W71_21000, D8W71_22540.
Step 5: Glutarate + 2-Oxoglutarate => (S)-2-Hydroxyglutarate + Succinate. Reaction R12216. No gene is listed for this step.
Step 6: (S)-2-Hydroxyglutarate => 2-Oxoglutarate. Reaction R12217. No gene is listed for this step.
Step 7: From the product of step 4: Glutarate => Glutaryl-CoA. Reaction R13035. No gene is listed for this step.
Step 8: Glutaryl-CoA => Crotonoyl-CoA. Glutaryl-CoA + Electron-transferring flavoprotein <=> Crotonoyl-CoA + Reduced electron-transferring flavoprotein + CO2 (R02488, EC 1.3.8.6). Catalysed by glutaryl-CoA dehydrogenase: D8W71_12505, D8W71_13470.
Step 9: Crotonoyl-CoA => (S)-3-Hydroxybutanoyl-CoA. (S)-3-Hydroxybutanoyl-CoA <=> Crotonoyl-CoA + H2O (R03026, EC 4.2.1.17). Catalysed by enoyl-CoA hydratase: D8W71_14555; 3-hydroxyacyl-CoA dehydrogenase / enoyl-CoA hydratase / 3-hydroxybutyryl-CoA epimerase: D8W71_01025.
Step 10: (S)-3-Hydroxybutanoyl-CoA <=> Acetoacetyl-CoA. (S)-3-Hydroxybutanoyl-CoA + NAD+ <=> Acetoacetyl-CoA + NADH + H+ (R01975, EC 1.1.1.35). Catalysed by 3-hydroxyacyl-CoA dehydrogenase / enoyl-CoA hydratase / 3-hydroxybutyryl-CoA epimerase: D8W71_01025.
Step 11: Acetoacetyl-CoA => Acetyl-CoA. 2 Acetyl-CoA <=> CoA + Acetoacetyl-CoA (R00238, EC 2.3.1.9). Catalysed by acetyl-CoA C-acetyltransferase: D8W71_01030, D8W71_01675, D8W71_03010, D8W71_05975, D8W71_07960, D8W71_11350, D8W71_11545, D8W71_12490, D8W71_20025, D8W71_20955, D8W71_21145, D8W71_21450, D8W71_24640, D8W71_26825.

Further reactions
- L-2-Aminoadipate 6-semialdehyde <=> L-2-Aminoadipate (R13037). Catalysed by L-aminoadipate-semialdehyde dehydrogenase: D8W71_03255.
- Enzyme N6-(dihydrolipoyl)lysine => Enzyme N6-(lipoyl)lysine. Enzyme N6-(dihydrolipoyl)lysine + NAD+ <=> Enzyme N6-(lipoyl)lysine + NADH + H+ (R07618, EC 1.8.1.4). Catalysed by dihydrolipoyl dehydrogenase: lpdA (D8W71_01365), lpdA (D8W71_20700), lpdA (D8W71_25670).
- Cadaverine => 5-Aminopentanal. Cadaverine + 2-Oxoglutarate <=> 5-Aminopentanal + L-Glutamate (R12214, EC 2.6.1.82). Catalysed by putrescine aminotransferase: D8W71_02180.
- 4-Trimethylammoniobutanal => 4-Trimethylammoniobutanoate. 4-Trimethylammoniobutanal + NAD+ + H2O <=> 4-Trimethylammoniobutanoate + NADH + H+ (R03283, EC 1.2.1.3). Catalysed by aldehyde dehydrogenase (NAD+): D8W71_05890, D8W71_20875, D8W71_21030, D8W71_21210, D8W71_26510.

Name of this pathway: Lysine degradation - Rhodococcus sp. P1Y
KEGG pathway rhop00310
Class: Metabolism > Amino acid metabolism
